A KEGG organism pathway
Organism: Dialister pneumosintes (Prokaryotes > Bacteria > other Bacillota > Dialister) (part 2 of 3)
Derived from the reference map by orthology, which does not show that the pathway is active here.

[Reaction sequence 18 (genes listed for only part of it)]
(2) UDP-3-O-(3-hydroxytetradecanoyl)-N-acetylglucosamine <=> UDP-3-O-(3-hydroxytetradecanoyl)-D-glucosamine. UDP-3-O-(3-hydroxytetradecanoyl)-N-acetylglucosamine + H2O <=> UDP-3-O-(3-hydroxytetradecanoyl)-D-glucosamine + Acetate (R04587, EC 3.5.1.108). Catalysed by UDP-3-O-[3-hydroxymyristoyl] N-acetylglucosamine deacetylase: BCB69_04855.
(3) UDP-3-O-(3-hydroxytetradecanoyl)-D-glucosamine <=> UDP-2,3-bis(3-hydroxytetradecanoyl)glucosamine. UDP-3-O-(3-hydroxytetradecanoyl)-D-glucosamine + (3R)-3-Hydroxytetradecanoyl-[acyl-carrier protein] <=> UDP-2,3-bis(3-hydroxytetradecanoyl)glucosamine + Acyl-carrier protein (R04550, EC 2.3.1.191). Catalysed by UDP-3-O-[3-hydroxymyristoyl] glucosamine N-acyltransferase: BCB69_03395.
(4) UDP-2,3-bis(3-hydroxytetradecanoyl)glucosamine <=> Lipid X. UDP-2,3-bis(3-hydroxytetradecanoyl)glucosamine + H2O <=> UMP + Lipid X (R04549, EC 3.6.1.54). Catalysed by UDP-2,3-diacylglucosamine hydrolase: BCB69_01430.
(5) UDP-2,3-bis(3-hydroxytetradecanoyl)glucosamine + Lipid X <=> Lipid A disaccharide. UDP-2,3-bis(3-hydroxytetradecanoyl)glucosamine + Lipid X <=> UDP + Lipid A disaccharide (R04606, EC 2.4.1.182). Catalysed by lipid-A-disaccharide synthase: BCB69_01435.
(6) Lipid A disaccharide <=> 2,3,2'3'-Tetrakis(3-hydroxytetradecanoyl)-D-glucosaminyl-1,6-beta-D-glucosamine 1,4'-bisphosphate. ATP + Lipid A disaccharide <=> ADP + 2,3,2'3'-Tetrakis(3-hydroxytetradecanoyl)-D-glucosaminyl-1,6-beta-D-glucosamine 1,4'-bisphosphate (R04657, EC 2.7.1.130). Catalysed by tetraacyldisaccharide 4'-kinase: BCB69_01450.
(7) 2,3,2'3'-Tetrakis(3-hydroxytetradecanoyl)-D-glucosaminyl-1,6-beta-D-glucosamine 1,4'-bisphosphate <=> 3-Deoxy-D-manno-octulosonyl-lipid IV(A). 2,3,2'3'-Tetrakis(3-hydroxytetradecanoyl)-D-glucosaminyl-1,6-beta-D-glucosamine 1,4'-bisphosphate + CMP-3-deoxy-D-manno-octulosonate <=> 3-Deoxy-D-manno-octulosonyl-lipid IV(A) + CMP (R04658, EC 2.4.99.12). Catalysed by 3-deoxy-D-manno-octulosonic-acid transferase: BCB69_01445.
(8) 3-Deoxy-D-manno-octulosonyl-lipid IV(A) <=> KDO2-lipid IVA. 3-Deoxy-D-manno-octulosonyl-lipid IV(A) + CMP-3-deoxy-D-manno-octulosonate <=> KDO2-lipid IVA + CMP (R05074, EC 2.4.99.13). Catalysed by 3-deoxy-D-manno-octulosonic-acid transferase: BCB69_01445.
(9) KDO2-lipid IVA <=> Lauroyl-KDO2-lipid IV(A). Reaction R05146. No gene is listed for this step.
(10) Lauroyl-KDO2-lipid IV(A) <=> KDO2-lipid A. Reaction R05075. No gene is listed for this step.

[Reaction sequence 19 (genes listed for only part of it)]
(1) D-Glyceraldehyde 3-phosphate + Pyruvate <=> 1-Deoxy-D-xylulose 5-phosphate. Pyruvate + D-Glyceraldehyde 3-phosphate <=> 1-Deoxy-D-xylulose 5-phosphate + CO2 (R05636, EC 2.2.1.7). Catalysed by 1-deoxy-D-xylulose-5-phosphate synthase: BCB69_00460.
(2) 1-Deoxy-D-xylulose 5-phosphate <=> 2-C-Methyl-D-erythritol 4-phosphate. 2-C-Methyl-D-erythritol 4-phosphate + NADP+ <=> 1-Deoxy-D-xylulose 5-phosphate + NADPH + H+ (R05688, EC 1.1.1.267). Catalysed by 1-deoxy-D-xylulose-5-phosphate reductoisomerase: BCB69_03545.
(3) 2-C-Methyl-D-erythritol 4-phosphate <=> 4-(Cytidine 5'-diphospho)-2-C-methyl-D-erythritol. 2-C-Methyl-D-erythritol 4-phosphate + CTP <=> 4-(Cytidine 5'-diphospho)-2-C-methyl-D-erythritol + Diphosphate (R05633, EC 2.7.7.60). Catalysed by 2-C-methyl-D-erythritol 4-phosphate cytidylyltransferase / 2-C-methyl-D-erythritol 2,4-cyclodiphosphate synthase: BCB69_02915.
(4) 4-(Cytidine 5'-diphospho)-2-C-methyl-D-erythritol <=> 2-Phospho-4-(cytidine 5'-diphospho)-2-C-methyl-D-erythritol. 4-(Cytidine 5'-diphospho)-2-C-methyl-D-erythritol + ATP <=> 2-Phospho-4-(cytidine 5'-diphospho)-2-C-methyl-D-erythritol + ADP (R05634, EC 2.7.1.148). Catalysed by 4-diphosphocytidyl-2-C-methyl-D-erythritol kinase: BCB69_05495.
(5) 2-Phospho-4-(cytidine 5'-diphospho)-2-C-methyl-D-erythritol <=> 2-C-Methyl-D-erythritol 2,4-cyclodiphosphate. 2-Phospho-4-(cytidine 5'-diphospho)-2-C-methyl-D-erythritol <=> 2-C-Methyl-D-erythritol 2,4-cyclodiphosphate + CMP (R05637, EC 4.6.1.12). Catalysed by 2-C-methyl-D-erythritol 4-phosphate cytidylyltransferase / 2-C-methyl-D-erythritol 2,4-cyclodiphosphate synthase: BCB69_02915.
(6) 2-C-Methyl-D-erythritol 2,4-cyclodiphosphate <=> 1-Hydroxy-2-methyl-2-butenyl 4-diphosphate. 2-C-Methyl-D-erythritol 2,4-cyclodiphosphate + 2 Reduced ferredoxin <=> 1-Hydroxy-2-methyl-2-butenyl 4-diphosphate + H2O + 2 Oxidized ferredoxin (R08689, EC 1.17.7.1). Catalysed by (E)-4-hydroxy-3-methylbut-2-enyl-diphosphate synthase: BCB69_03535. Alternatively: 1-Hydroxy-2-methyl-2-butenyl 4-diphosphate + H2O + Oxidized flavodoxin <=> 2-C-Methyl-D-erythritol 2,4-cyclodiphosphate + Reduced flavodoxin (R10859, EC 1.17.7.3). Catalysed by (E)-4-hydroxy-3-methylbut-2-enyl-diphosphate synthase: BCB69_03535.
(7) 1-Hydroxy-2-methyl-2-butenyl 4-diphosphate <=> Isopentenyl diphosphate. Reaction R05884. No gene is listed for this step.
(8) Isopentenyl diphosphate <=> Dimethylallyl diphosphate. Reaction R01123. No gene is listed for this step.

[Reaction sequence 20 (genes listed for only part of it)]
(1) L-Aspartate <=> 4-Phospho-L-aspartate. ATP + L-Aspartate <=> ADP + 4-Phospho-L-aspartate (R00480, EC 2.7.2.4). Catalysed by aspartate kinase: BCB69_02790.
(2) 4-Phospho-L-aspartate <=> L-Aspartate 4-semialdehyde. L-Aspartate 4-semialdehyde + Orthophosphate + NADP+ <=> 4-Phospho-L-aspartate + NADPH + H+ (R02291, EC 1.2.1.11). Catalysed by aspartate-semialdehyde dehydrogenase: BCB69_02580.
(3) L-Aspartate 4-semialdehyde <=> (2S,4S)-4-Hydroxy-2,3,4,5-tetrahydrodipicolinate. L-Aspartate 4-semialdehyde + Pyruvate <=> (2S,4S)-4-Hydroxy-2,3,4,5-tetrahydrodipicolinate + H2O (R10147, EC 4.3.3.7). Catalysed by 4-hydroxy-tetrahydrodipicolinate synthase: BCB69_02575.
(4) (2S,4S)-4-Hydroxy-2,3,4,5-tetrahydrodipicolinate <=> 2,3,4,5-Tetrahydrodipicolinate. 2,3,4,5-Tetrahydrodipicolinate + NAD+ + H2O <=> (2S,4S)-4-Hydroxy-2,3,4,5-tetrahydrodipicolinate + NADH + H+ (R04198, EC 1.17.1.8). Catalysed by 4-hydroxy-tetrahydrodipicolinate reductase: BCB69_02585. Alternatively: 2,3,4,5-Tetrahydrodipicolinate + NADP+ + H2O <=> (2S,4S)-4-Hydroxy-2,3,4,5-tetrahydrodipicolinate + NADPH + H+ (R04199, EC 1.17.1.8). Catalysed by 4-hydroxy-tetrahydrodipicolinate reductase: BCB69_02585.
(5) 2,3,4,5-Tetrahydrodipicolinate <=> L-2-Amino-6-oxoheptanedioate. L-2-Amino-6-oxoheptanedioate <=> 2,3,4,5-Tetrahydrodipicolinate + H2O (R04336). Non-enzymatic.
(6) L-2-Amino-6-oxoheptanedioate <=> meso-2,6-Diaminoheptanedioate. meso-2,6-Diaminoheptanedioate + NADP+ + H2O <=> L-2-Amino-6-oxoheptanedioate + Ammonia + NADPH + H+ (R02755, EC 1.4.1.16). Catalysed by diaminopimelate dehydrogenase: BCB69_04270.
(7) meso-2,6-Diaminoheptanedioate <=> L-Lysine. Reaction R00451. No gene is listed for this step.

[Reaction sequence 21 (genes listed for only part of it)]
(1) Phosphoenolpyruvate + D-Erythrose 4-phosphate <=> 2-Dehydro-3-deoxy-D-arabino-heptonate 7-phosphate. Phosphoenolpyruvate + D-Erythrose 4-phosphate + H2O <=> 2-Dehydro-3-deoxy-D-arabino-heptonate 7-phosphate + Orthophosphate (R01826, EC 2.5.1.54). Catalysed by 3-deoxy-7-phosphoheptulonate synthase: BCB69_01135.
(2) 2-Dehydro-3-deoxy-D-arabino-heptonate 7-phosphate <=> 3-Dehydroquinate. 2-Dehydro-3-deoxy-D-arabino-heptonate 7-phosphate <=> 3-Dehydroquinate + Orthophosphate (R03083, EC 4.2.3.4). Catalysed by 3-dehydroquinate synthase: BCB69_05630, BCB69_05745.
(3) 3-Dehydroquinate <=> 3-Dehydroshikimate. 3-Dehydroquinate <=> 3-Dehydroshikimate + H2O (R03084, EC 4.2.1.10). Catalysed by 3-dehydroquinate dehydratase I: BCB69_06025.
(4) 3-Dehydroshikimate <=> Shikimate. Reaction R02413. No gene is listed for this step.
(5) Shikimate <=> Shikimate 3-phosphate. ATP + Shikimate <=> ADP + Shikimate 3-phosphate (R02412, EC 2.7.1.71). Catalysed by shikimate kinase: BCB69_00155, BCB69_05725.
(6) Shikimate 3-phosphate <=> 5-O-(1-Carboxyvinyl)-3-phosphoshikimate. Phosphoenolpyruvate + Shikimate 3-phosphate <=> Orthophosphate + 5-O-(1-Carboxyvinyl)-3-phosphoshikimate (R03460, EC 2.5.1.19). Catalysed by 3-phosphoshikimate 1-carboxyvinyltransferase: BCB69_05740.
(7) 5-O-(1-Carboxyvinyl)-3-phosphoshikimate <=> Chorismate. 5-O-(1-Carboxyvinyl)-3-phosphoshikimate <=> Chorismate + Orthophosphate (R01714, EC 4.2.3.5). Catalysed by chorismate synthase: BCB69_05735.

[Reaction sequence 22]
(1) L-Glutamine <=> Carbamoyl phosphate. 2 ATP + L-Glutamine + HCO3- + H2O <=> 2 ADP + Orthophosphate + L-Glutamate + Carbamoyl phosphate (R00575, EC 6.3.5.5). Catalysed by carbamoyl-phosphate synthase large subunit: BCB69_01880; carbamoyl-phosphate synthase small subunit: BCB69_01875.
(2) Carbamoyl phosphate <=> N-Carbamoyl-L-aspartate. Carbamoyl phosphate + L-Aspartate <=> Orthophosphate + N-Carbamoyl-L-aspartate (R01397, EC 2.1.3.2). Catalysed by aspartate carbamoyltransferase catalytic subunit: BCB69_01865.
(3) N-Carbamoyl-L-aspartate <=> (S)-Dihydroorotate. (S)-Dihydroorotate + H2O <=> N-Carbamoyl-L-aspartate (R01993, EC 3.5.2.3). Catalysed by dihydroorotase: BCB69_01870.
(4) (S)-Dihydroorotate <=> Orotate. (S)-Dihydroorotate + NAD+ <=> Orotate + H+ + NADH (R01869, EC 1.3.1.14). Catalysed by dihydroorotate dehydrogenase electron transfer subunit: BCB69_01885; dihydroorotate dehydrogenase (NAD+) catalytic subunit: BCB69_01890.
(5) Orotate + 5-Phospho-alpha-D-ribose 1-diphosphate <=> Orotidine 5'-phosphate. Orotidine 5'-phosphate + Diphosphate <=> Orotate + 5-Phospho-alpha-D-ribose 1-diphosphate (R01870, EC 2.4.2.10). Catalysed by orotate phosphoribosyltransferase: BCB69_02075.
(6) Orotidine 5'-phosphate <=> UMP. Orotidine 5'-phosphate <=> UMP + CO2 (R00965, EC 4.1.1.23). Catalysed by orotidine-5'-phosphate decarboxylase: BCB69_02070.

[Reaction sequence 23 (genes listed for only part of it)]
(1) Oxaloacetate <=> Phosphoenolpyruvate. Reaction R00431 or R00726 or R00341. No gene is listed for this step.
(2) Phosphoenolpyruvate <=> 2-Phospho-D-glycerate. 2-Phospho-D-glycerate <=> Phosphoenolpyruvate + H2O (R00658, EC 4.2.1.11). Catalysed by enolase 1/2/3: BCB69_02830.
(3) 2-Phospho-D-glycerate <=> 3-Phospho-D-glycerate (R01518, EC 5.4.2.11). Catalysed by 2,3-bisphosphoglycerate-dependent phosphoglycerate mutase: gpmA (BCB69_04050).
(4) 3-Phospho-D-glycerate <=> 3-Phospho-D-glyceroyl phosphate. Reaction R01512. No gene is listed for this step.
(5) 3-Phospho-D-glyceroyl phosphate <=> D-Glyceraldehyde 3-phosphate. Reaction R01061 (BCB69_02845), as in step 3 of reaction sequence 16.
(6) D-Glyceraldehyde 3-phosphate <=> Glycerone phosphate. Reaction R01015 (BCB69_02835), as in step 4 of reaction sequence 16.
(7) Glycerone phosphate + D-Glyceraldehyde 3-phosphate <=> D-Fructose 1,6-bisphosphate. Reaction R01068 (BCB69_03185), as in step 5 of reaction sequence 16.
(8) D-Fructose 1,6-bisphosphate <=> D-Fructose 6-phosphate. Reaction R00762 (BCB69_02895), as in step 6 of reaction sequence 16.

[Reaction sequence 24 (genes listed for only part of it)]
(1) Malonyl-[acyl-carrier protein] <=> Malonyl-[acp] methyl ester. Reaction R09543. No gene is listed for this step.
(2) Malonyl-[acp] methyl ester <=> 3-Ketoglutaryl-[acp] methyl ester. Malonyl-[acp] methyl ester + Malonyl-[acyl-carrier protein] <=> 3-Ketoglutaryl-[acp] methyl ester + CO2 + Acyl-carrier protein (R10115, EC 2.3.1.179). Catalysed by 3-oxoacyl-[acyl-carrier-protein] synthase II: BCB69_02115.
(3) 3-Ketoglutaryl-[acp] methyl ester <=> 3-Hydroxyglutaryl-[acp] methyl ester. 3-Ketoglutaryl-[acp] methyl ester + NADPH + H+ <=> 3-Hydroxyglutaryl-[acp] methyl ester + NADP+ (R10116, EC 1.1.1.100). Catalysed by 3-oxoacyl-[acyl-carrier protein] reductase: BCB69_02105.
(4) 3-Hydroxyglutaryl-[acp] methyl ester <=> Enoylglutaryl-[acp] methyl ester. 3-Hydroxyglutaryl-[acp] methyl ester <=> Enoylglutaryl-[acp] methyl ester + H2O (R10117, EC 4.2.1.59). Catalysed by 3-hydroxyacyl-[acyl-carrier-protein] dehydratase: BCB69_04860.
(5) Enoylglutaryl-[acp] methyl ester <=> Glutaryl-[acp] methyl ester. Reaction R10118. No gene is listed for this step.
(6) Glutaryl-[acp] methyl ester <=> 3-Ketopimeloyl-[acp] methyl ester. Glutaryl-[acp] methyl ester + Malonyl-[acyl-carrier protein] <=> 3-Ketopimeloyl-[acp] methyl ester + CO2 + Acyl-carrier protein (R10119, EC 2.3.1.179). Catalysed by 3-oxoacyl-[acyl-carrier-protein] synthase II: BCB69_02115.
(7) 3-Ketopimeloyl-[acp] methyl ester <=> 3-Hydroxypimeloyl-[acp] methyl ester. 3-Ketopimeloyl-[acp] methyl ester + NADPH + H+ <=> 3-Hydroxypimeloyl-[acp] methyl ester + NADP+ (R10120, EC 1.1.1.100). Catalysed by 3-oxoacyl-[acyl-carrier protein] reductase: BCB69_02105.
(8) 3-Hydroxypimeloyl-[acp] methyl ester <=> Enoylpimeloyl-[acp] methyl ester. 3-Hydroxypimeloyl-[acp] methyl ester <=> Enoylpimeloyl-[acp] methyl ester + H2O (R10121, EC 4.2.1.59). Catalysed by 3-hydroxyacyl-[acyl-carrier-protein] dehydratase: BCB69_04860.
(9) Enoylpimeloyl-[acp] methyl ester <=> Pimeloyl-[acyl-carrier protein] methyl ester. Reaction R10122. No gene is listed for this step.
(10) Pimeloyl-[acyl-carrier protein] methyl ester <=> Pimeloyl-[acyl-carrier protein]. Reaction R09725. No gene is listed for this step.

[Reaction sequence 25 (genes listed for only part of it)]
(1) UDP <=> dUDP. Reaction R02018. No gene is listed for this step.
(2) dUDP <=> dUTP. ATP + dUDP <=> ADP + dUTP (R02331, EC 2.7.4.6). Catalysed by nucleoside-diphosphate kinase: BCB69_02670.
(3) dUTP <=> dUMP. dUTP + H2O <=> dUMP + Diphosphate (R02100, EC 3.6.1.23). Catalysed by dUTP diphosphatase: BCB69_03680.
(4) dUMP <=> dTMP. dUMP + 5,10-Methylenetetrahydrofolate <=> Dihydrofolate + dTMP (R02101, EC 2.1.1.45). Catalysed by thymidylate synthase: BCB69_04875.
(5) dTMP <=> dTDP. ATP + dTMP <=> ADP + dTDP (R02094, EC 2.7.4.9). Catalysed by dTMP kinase: BCB69_02270.
(6) dTDP <=> dTTP. ATP + dTDP <=> ADP + dTTP (R02093, EC 2.7.4.6). Catalysed by nucleoside-diphosphate kinase: BCB69_02670.

[Reaction sequence 26 (genes listed for only part of it)]
(1) ADP <=> dADP. Reaction R02017. No gene is listed for this step.
(2) dADP <=> dATP. ATP + dADP <=> ADP + dATP (R01137, EC 2.7.4.6). Catalysed by nucleoside-diphosphate kinase: BCB69_02670.
(3) New starting compound: GDP <=> dGDP. Reaction R02019. No gene is listed for this step.
(4) dGDP <=> dGTP. ATP + dGDP <=> ADP + dGTP (R01857, EC 2.7.4.6). Catalysed by nucleoside-diphosphate kinase: BCB69_02670.
(5) New starting compound: CDP <=> dCDP. Reaction R02024. No gene is listed for this step.
(6) dCDP <=> dCTP. ATP + dCDP <=> ADP + dCTP (R02326, EC 2.7.4.6). Catalysed by nucleoside-diphosphate kinase: BCB69_02670.
(7) New starting compound: UDP <=> dUDP. Reaction R02018. No gene is listed for this step.
(8) dUDP <=> dUTP. Reaction R02331 (BCB69_02670), as in step 2 of reaction sequence 25.

[Reaction sequence 27 (genes listed for only part of it)]
(1) Sedoheptulose 7-phosphate <=> D-glycero-beta-D-manno-Heptose 7-phosphate (R05645, EC 5.3.1.28). Catalysed by D-sedoheptulose 7-phosphate isomerase: BCB69_02710.
(2) D-glycero-beta-D-manno-Heptose 7-phosphate <=> D-glycero-beta-D-manno-Heptose 1,7-bisphosphate. ATP + D-glycero-beta-D-manno-Heptose 7-phosphate <=> ADP + D-glycero-beta-D-manno-Heptose 1,7-bisphosphate (R05646, EC 2.7.1.167). Catalysed by D-beta-D-heptose 7-phosphate kinase / D-beta-D-heptose 1-phosphate adenosyltransferase: BCB69_01925.
(3) D-glycero-beta-D-manno-Heptose 1,7-bisphosphate <=> D-glycero-beta-D-manno-Heptose 1-phosphate. D-glycero-beta-D-manno-Heptose 1,7-bisphosphate + H2O <=> D-glycero-beta-D-manno-Heptose 1-phosphate + Orthophosphate (R05647, EC 3.1.3.82). Catalysed by D-glycero-D-manno-heptose 1,7-bisphosphate phosphatase: BCB69_02705.
(4) D-glycero-beta-D-manno-Heptose 1-phosphate <=> ADP-D-glycero-beta-D-manno-heptose. ATP + D-glycero-beta-D-manno-Heptose 1-phosphate <=> Diphosphate + ADP-D-glycero-beta-D-manno-heptose (R05644, EC 2.7.7.70). Catalysed by D-beta-D-heptose 7-phosphate kinase / D-beta-D-heptose 1-phosphate adenosyltransferase: BCB69_01925.
(5) ADP-D-glycero-beta-D-manno-heptose <=> ADP-L-glycero-beta-D-manno-heptose. Reaction R05176. No gene is listed for this step.

[Reaction sequence 28 (genes listed for only part of it)]
(1) AMP <=> IMP. Reaction R00181. No gene is listed for this step.
(2) IMP <=> Inosine. IMP + H2O <=> Inosine + Orthophosphate (R01126, EC 3.1.3.5). Catalysed by 5'/3'-nucleotidase: BCB69_04400.
(3) From the substrate of step 1: AMP <=> Adenosine. AMP + H2O <=> Adenosine + Orthophosphate (R00183, EC 3.1.3.5). Catalysed by 5'/3'-nucleotidase: BCB69_04400.
(4) Adenosine <=> Inosine. Adenosine + H2O <=> Inosine + Ammonia (R01560, EC 3.5.4.4). Catalysed by purine-nucleoside/S-methyl-5'-thioadenosine phosphorylase / adenosine deaminase: BCB69_06230.
(5) Inosine <=> Hypoxanthine. Inosine + Orthophosphate <=> Hypoxanthine + alpha-D-Ribose 1-phosphate (R01863, EC 2.4.2.1). Catalysed by purine-nucleoside/S-methyl-5'-thioadenosine phosphorylase / adenosine deaminase: BCB69_06230.
(6) Hypoxanthine <=> Xanthine. Reaction R01768 or R01769. No gene is listed for this step.
(7) Xanthine <=> Urate. Reaction R02103 or R02107. No gene is listed for this step.

[Reaction sequence 29 (genes listed for only part of it)]
(1) Glycine + NAD+ <=> ADP-5-ethyl-4-methylthiazole-2-carboxylate. Reaction R12026. No gene is listed for this step.
(2) ADP-5-ethyl-4-methylthiazole-2-carboxylate <=> 2-(2-Carboxy-4-methylthiazol-5-yl)ethyl phosphate. Reaction R10711. No gene is listed for this step.
(3) New starting compound: Aminoimidazole ribotide <=> 4-Amino-2-methyl-5-(phosphooxymethyl)pyrimidine. Aminoimidazole ribotide + S-Adenosyl-L-methionine <=> 4-Amino-2-methyl-5-(phosphooxymethyl)pyrimidine + 5'-Deoxyadenosine + L-Methionine + Formate + CO (R03472, EC 4.1.99.17). Catalysed by phosphomethylpyrimidine synthase: BCB69_01855.
(4) 4-Amino-2-methyl-5-(phosphooxymethyl)pyrimidine <=> 4-Amino-5-hydroxymethyl-2-methylpyrimidine diphosphate. Reaction R04509 (BCB69_05185), as in step 3 of reaction sequence 11.
(5) 4-Amino-5-hydroxymethyl-2-methylpyrimidine diphosphate + 2-(2-Carboxy-4-methylthiazol-5-yl)ethyl phosphate <=> Thiamin monophosphate. 4-Amino-5-hydroxymethyl-2-methylpyrimidine diphosphate + 2-(2-Carboxy-4-methylthiazol-5-yl)ethyl phosphate <=> Thiamin monophosphate + Diphosphate + CO2 (R10712, EC 2.5.1.3). Catalysed by thiamine-phosphate pyrophosphorylase: BCB69_03205.
(6) Thiamin monophosphate <=> Thiamin diphosphate. ATP + Thiamin monophosphate <=> ADP + Thiamin diphosphate (R00617, EC 2.7.4.16). Catalysed by thiamine-monophosphate kinase: BCB69_04055.

[Reaction sequence 30]
(1) Dimethylallyl diphosphate + Isopentenyl diphosphate <=> Geranyl diphosphate. Dimethylallyl diphosphate + Isopentenyl diphosphate <=> Diphosphate + Geranyl diphosphate (R01658, EC 2.5.1.1). Catalysed by geranylgeranyl diphosphate synthase, type II: BCB69_02610.
(2) Geranyl diphosphate + Isopentenyl diphosphate <=> trans,trans-Farnesyl diphosphate. Geranyl diphosphate + Isopentenyl diphosphate <=> Diphosphate + trans,trans-Farnesyl diphosphate (R02003, EC 2.5.1.10). Catalysed by geranylgeranyl diphosphate synthase, type II: BCB69_02610.
(3) trans,trans-Farnesyl diphosphate + Isopentenyl diphosphate <=> Geranylgeranyl diphosphate. trans,trans-Farnesyl diphosphate + Isopentenyl diphosphate <=> Diphosphate + Geranylgeranyl diphosphate (R02061, EC 2.5.1.29). Catalysed by geranylgeranyl diphosphate synthase, type II: BCB69_02610.

[Reaction sequence 31 (genes listed for only part of it)]
(1) Chorismate <=> Prephenate (R01715, EC 5.4.99.5). Catalysed by chorismate mutase: BCB69_02685.
(2) Prephenate <=> Phenylpyruvate. Reaction R01373. No gene is listed for this step.
(3) Phenylpyruvate <=> L-Phenylalanine. L-Phenylalanine + 2-Oxoglutarate <=> Phenylpyruvate + L-Glutamate (R00694, EC 2.6.1.57). Catalysed by aromatic-amino-acid transaminase: BCB69_00590.

[Reaction sequence 32 (genes listed for only part of it)]
(1) L-Methionine <=> S-Adenosyl-L-methionine. Orthophosphate + Diphosphate + S-Adenosyl-L-methionine <=> ATP + L-Methionine + H2O (R00177, EC 2.5.1.6). Catalysed by S-adenosylmethionine synthetase: BCB69_02490.
(2) S-Adenosyl-L-methionine <=> S-Adenosyl-L-homocysteine. S-Adenosyl-L-methionine + DNA cytosine <=> S-Adenosyl-L-homocysteine + 5-Methylcytosine in DNA (R04858, EC 2.1.1.37). Catalysed by DNA (cytosine-5)-methyltransferase 1: BCB69_03925.
(3) S-Adenosyl-L-homocysteine <=> L-Homocysteine. Reaction R00192. No gene is listed for this step.
(4) L-Serine + L-Homocysteine <=> L-Cystathionine. Reaction R01290. No gene is listed for this step.

[Reaction sequence 33 (genes listed for only part of it)]
(1) L-Arginine <=> Agmatine. Reaction R00566. No gene is listed for this step.
(2) Agmatine <=> Putrescine. Reaction R01157. No gene is listed for this step.
(3) New starting compound: S-Adenosyl-L-methionine <=> S-Adenosylmethioninamine. S-Adenosyl-L-methionine + H+ <=> S-Adenosylmethioninamine + CO2 (R00178, EC 4.1.1.50). Catalysed by S-adenosylmethionine decarboxylase: BCB69_04320.
(4) S-Adenosylmethioninamine + Putrescine <=> Spermidine. S-Adenosylmethioninamine + Putrescine <=> 5'-Methylthioadenosine + Spermidine (R01920, EC 2.5.1.16). Catalysed by spermidine synthase: BCB69_05070.

[Reaction sequence 34 (genes listed for only part of it)]
(1) GMP <=> Guanosine. GMP + H2O <=> Guanosine + Orthophosphate (R01227, EC 3.1.3.5). Catalysed by 5'/3'-nucleotidase: BCB69_04400.
(2) Guanosine <=> Guanine. Guanosine + Orthophosphate <=> Guanine + alpha-D-Ribose 1-phosphate (R02147, EC 2.4.2.1). Catalysed by purine-nucleoside/S-methyl-5'-thioadenosine phosphorylase / adenosine deaminase: BCB69_06230.
(3) Guanine <=> Xanthine. Reaction R01676. No gene is listed for this step.
(4) Xanthine <=> Urate. Reaction R02103 or R02107. No gene is listed for this step.

[Reaction sequence 35 (genes listed for only part of it)]
(1) Sedoheptulose 7-phosphate <=> D-glycero-alpha-D-manno-Heptose 7-phosphate (R09769, EC 5.3.1.28). Catalysed by D-sedoheptulose 7-phosphate isomerase: BCB69_02710.
(2) D-glycero-alpha-D-manno-Heptose 7-phosphate <=> D-glycero-alpha-D-manno-Heptose 1,7-bisphosphate. Reaction R09770. No gene is listed for this step.
(3) D-glycero-alpha-D-manno-Heptose 1,7-bisphosphate <=> D-glycero-alpha-D-manno-Heptose 1-phosphate. D-glycero-alpha-D-manno-Heptose 1,7-bisphosphate + H2O <=> D-glycero-alpha-D-manno-Heptose 1-phosphate + Orthophosphate (R09771, EC 3.1.3.83). Catalysed by D-glycero-D-manno-heptose 1,7-bisphosphate phosphatase: BCB69_02705.
(4) D-glycero-alpha-D-manno-Heptose 1-phosphate <=> GDP-D-glycero-alpha-D-manno-heptose. Reaction R09772. No gene is listed for this step.

[Further reactions]
- Fumarate <=> (S)-Malate. (S)-Malate <=> Fumarate + H2O (R01082, EC 4.2.1.2). Catalysed by fumarate hydratase, class II: BCB69_04195.
- Malonyl-CoA + Acyl-carrier protein <=> Malonyl-[acyl-carrier protein]. Malonyl-CoA + Acyl-carrier protein <=> CoA + Malonyl-[acyl-carrier protein] (R01626, EC 2.3.1.39). Catalysed by [acyl-carrier-protein] S-malonyltransferase: BCB69_02100.
- Acetyl-CoA <=> Pyruvate. 2 Reduced ferredoxin + Acetyl-CoA + CO2 + 2 H+ <=> 2 Oxidized ferredoxin + Pyruvate + CoA (R01196, EC 1.2.7.1). Catalysed by pyruvate-ferredoxin/flavodoxin oxidoreductase: BCB69_00600.
- Acetyl-CoA <=> Pyruvate. Pyruvate + CoA + Oxidized flavodoxin <=> Acetyl-CoA + CO2 + Reduced flavodoxin (R10866, EC 1.2.8.1). Catalysed by pyruvate-ferredoxin/flavodoxin oxidoreductase: BCB69_00600.
- Pyruvate <=> Phosphoenolpyruvate. ATP + Pyruvate + H2O <=> AMP + Phosphoenolpyruvate + Orthophosphate (R00199, EC 2.7.9.2). Catalysed by pyruvate, water dikinase: BCB69_05280.
- Pyruvate <=> Oxaloacetate. ATP + Pyruvate + HCO3- <=> ADP + Orthophosphate + Oxaloacetate (R00344, EC 6.4.1.1). Catalysed by pyruvate carboxylase: BCB69_00275.
- 5'-Methylthioadenosine <=> S-Methyl-5-thio-D-ribose 1-phosphate. 5'-Methylthioadenosine + Orthophosphate <=> Adenine + S-Methyl-5-thio-D-ribose 1-phosphate (R01402, EC 2.4.2.28). Catalysed by purine-nucleoside/S-methyl-5'-thioadenosine phosphorylase / adenosine deaminase: BCB69_06230.
- S-Methyl-5-thio-D-ribose 1-phosphate <=> S-Methyl-5-thio-D-ribulose 1-phosphate (R04420, EC 5.3.1.23). Catalysed by methylthioribose-1-phosphate isomerase: BCB69_02550.
- 4-Methylthio-2-oxobutanoic acid <=> L-Methionine. 4-Methylthio-2-oxobutanoic acid + L-Glutamate <=> L-Methionine + 2-Oxoglutarate (R07396, EC 2.6.1.57). Catalysed by aromatic-amino-acid transaminase: BCB69_00590.
- D-Fructose 6-phosphate <=> D-Fructose 1,6-bisphosphate. ATP + D-Fructose 6-phosphate <=> ADP + D-Fructose 1,6-bisphosphate (R00756, EC 2.7.1.11). Catalysed by 6-phosphofructokinase 1: BCB69_00160.
- L-Glutamate <=> L-Glutamyl-tRNA(Glu). tRNA(Glu) + L-Glutamate + ATP <=> L-Glutamyl-tRNA(Glu) + Diphosphate + AMP (R05578, EC 6.1.1.17, 6.1.1.24). Catalysed by glutamyl-tRNA synthetase: BCB69_02780; nondiscriminating glutamyl-tRNA synthetase: BCB69_02910.
- 2-Phosphoglycolate <=> Glycolate. 2-Phosphoglycolate + H2O <=> Glycolate + Orthophosphate (R01334, EC 3.1.3.18). Catalysed by phosphoglycolate phosphatase: BCB69_01350, BCB69_06205.
- Uridine <=> alpha-D-Ribose 1-phosphate. Uridine + Orthophosphate <=> Uracil + alpha-D-Ribose 1-phosphate (R01876, EC 2.4.2.3). Catalysed by uridine phosphorylase: BCB69_05520.
- Dimethylbenzimidazole <=> N1-(5-Phospho-alpha-D-ribosyl)-5,6-dimethylbenzimidazole. Nicotinate D-ribonucleotide + Dimethylbenzimidazole <=> Nicotinate + N1-(5-Phospho-alpha-D-ribosyl)-5,6-dimethylbenzimidazole + H+ (R04148, EC 2.4.2.21). Catalysed by nicotinate-nucleotide--dimethylbenzimidazole phosphoribosyltransferase: BCB69_04595, BCB69_04600.
- Nicotinate D-ribonucleotide <=> Deamino-NAD+. ATP + Nicotinate D-ribonucleotide <=> Diphosphate + Deamino-NAD+ (R03005, EC 2.7.7.18). Catalysed by nicotinate-nucleotide adenylyltransferase: BCB69_02430.
- Deamino-NAD+ <=> NAD+. ATP + Deamino-NAD+ + L-Glutamine + H2O <=> AMP + Diphosphate + NAD+ + L-Glutamate (R00257, EC 6.3.5.1). Catalysed by NAD+ synthase (glutamine-hydrolysing): BCB69_01375.
- D-Mannose 6-phosphate <=> D-Mannose 1-phosphate (R01818, EC 5.4.2.8). Catalysed by phosphomannomutase: BCB69_01950.
- Anthraniloyl-CoA <=> 2-Methylquinolin-4-ol. Anthraniloyl-CoA + 2 Malonyl-CoA <=> 2-Methylquinolin-4-ol + 3 CO2 + 3 CoA (R12049, EC 2.3.1.-). Catalysed by acyl carrier protein: BCB69_02110.
- 2,3,4,5-Tetrahydrodipicolinate <=> LL-2,6-Diaminoheptanedioate. LL-2,6-Diaminoheptanedioate + 2-Oxoglutarate <=> 2,3,4,5-Tetrahydrodipicolinate + L-Glutamate + H2O (R07613, EC 2.6.1.83). Catalysed by LL-diaminopimelate aminotransferase: BCB69_02885.
- Thiamin monophosphate <=> Thiamine. Thiamin monophosphate + H2O <=> Thiamine + Orthophosphate (R02135, EC 3.1.3.100). Catalysed by ribosome biogenesis GTPase / thiamine phosphate phosphatase: BCB69_02530.
- 2-trans,6-trans-Farnesal <=> Farnesoic acid. 2-trans,6-trans-Farnesal + NAD+ + H2O <=> Farnesoic acid + NADH + H+ (R08146, EC 1.2.1.3). Catalysed by aldehyde dehydrogenase (NAD+): BCB69_00320.
- 7,8-Diaminononanoate <=> Dethiobiotin. ATP + 7,8-Diaminononanoate + CO2 <=> ADP + Orthophosphate + Dethiobiotin (R03182, EC 6.3.3.3). Catalysed by dethiobiotin synthetase: BCB69_01425.
- Dethiobiotin <=> Biotin. Dethiobiotin + Sulfur donor + 2 S-Adenosyl-L-methionine + 2 e- + 2 H+ <=> Biotin + 2 L-Methionine + 2 5'-Deoxyadenosine (R01078, EC 2.8.1.6). Catalysed by biotin synthase: BCB69_04835.
- 7,8-Dihydroneopterin 3'-triphosphate <=> 6-Pyruvoyltetrahydropterin. 7,8-Dihydroneopterin 3'-triphosphate <=> 6-Pyruvoyltetrahydropterin + Triphosphate (R04286, EC 4.2.3.12). Catalysed by 6-pyruvoyltetrahydropterin/6-carboxytetrahydropterin synthase: BCB69_05785.
- Ammonia <=> L-Glutamine. ATP + L-Glutamate + Ammonia <=> ADP + Orthophosphate + L-Glutamine (R00253, EC 6.3.1.2). Catalysed by glutamine synthetase: BCB69_03655.
- N-(5-Phospho-D-ribosyl)anthranilate <=> 1-(2-Carboxyphenylamino)-1-deoxy-D-ribulose 5-phosphate (R03509, EC 5.3.1.24). Catalysed by phosphoribosylanthranilate isomerase: BCB69_02035.
- L-Tyrosine <=> 3-(4-Hydroxyphenyl)pyruvate. L-Tyrosine + 2-Oxoglutarate <=> 3-(4-Hydroxyphenyl)pyruvate + L-Glutamate (R00734, EC 2.6.1.57). Catalysed by aromatic-amino-acid transaminase: BCB69_00590.
- L-Serine <=> Pyruvate. L-Serine <=> Pyruvate + Ammonia (R00220, EC 4.3.1.17). Catalysed by L-serine dehydratase: BCB69_01730, BCB69_01735.
- 3-Aminopropanal <=> beta-Alanine. 3-Aminopropanal + NAD+ + H2O <=> beta-Alanine + NADH + H+ (R00904, EC 1.2.1.3). Catalysed by aldehyde dehydrogenase (NAD+): BCB69_00320.
- 8-Amino-7-(carboxyamino)nonanoate <=> Dethiobiotin. 8-Amino-7-(carboxyamino)nonanoate + ATP <=> Dethiobiotin + ADP + Orthophosphate (R12934, EC 6.3.3.3). Catalysed by dethiobiotin synthetase: BCB69_01425.
- Decaprenol phosphate + UDP-N-acetyl-D-glucosamine <=> GlcNAc-pyrophosphoryldecaprenol. UDP-N-acetyl-D-glucosamine + Decaprenol phosphate <=> UMP + GlcNAc-pyrophosphoryldecaprenol (R12075, EC 2.7.8.35). Catalysed by UDP-GlcNAc:undecaprenyl-phosphate/decaprenyl-phosphate GlcNAc-1-phosphate transferase: BCB69_00345.
- N4-Acetylaminobutanal <=> 4-Acetamidobutanoate. N4-Acetylaminobutanal + NAD+ + H2O <=> 4-Acetamidobutanoate + NADH + H+ (R05050, EC 1.2.1.3). Catalysed by aldehyde dehydrogenase (NAD+): BCB69_00320.
- UDP-alpha-D-galactose <=> UDP-glucose. UDP-glucose <=> UDP-alpha-D-galactose (R00291, EC 5.1.3.2). Catalysed by UDP-glucose 4-epimerase: BCB69_01965.
- 1-Acyl-sn-glycerol 3-phosphate <=> Phosphatidate. Phosphatidate + CoA <=> 1-Acyl-sn-glycerol 3-phosphate + Acyl-CoA (R02241, EC 2.3.1.51). Catalysed by 1-acyl-sn-glycerol-3-phosphate acyltransferase: BCB69_01645.
- 2,5-Dioxopentanoate <=> 2-Oxoglutarate. 2,5-Dioxopentanoate + NADP+ + H2O <=> 2-Oxoglutarate + NADPH + H+ (R00264, EC 1.2.1.3). Catalysed by aldehyde dehydrogenase (NAD+): BCB69_00320.
- (S)-1-Pyrroline-5-carboxylate <=> L-Proline. L-Proline + NAD+ <=> (S)-1-Pyrroline-5-carboxylate + NADH + H+ (R01248, EC 1.5.1.2). Catalysed by pyrroline-5-carboxylate reductase: BCB69_05085.
- Prephenate <=> L-Arogenate. Oxaloacetate + L-Arogenate <=> L-Aspartate + Prephenate (R01731, EC 2.6.1.57). Catalysed by aromatic-amino-acid transaminase: BCB69_00590.
- L-Ornithine <=> Putrescine. L-Ornithine <=> Putrescine + CO2 (R00670, EC 4.1.1.17). Catalysed by ornithine decarboxylase: BCB69_00415, BCB69_05005, BCB69_05030.
- UDP-N-acetyl-alpha-D-glucosamine <=> UDP-N-acetyl-D-mannosamine (R00420, EC 5.1.3.14). Catalysed by UDP-N-acetylglucosamine 2-epimerase (non-hydrolysing): BCB69_00350.
- Hexadecanoic acid <=> Palmitoyl-CoA. ATP + Hexadecanoic acid + CoA <=> AMP + Palmitoyl-CoA + Diphosphate (R01280, EC 6.2.1.3). Catalysed by long-chain-fatty-acid---CoA ligase: BCB69_06000.
- D-Ribose 5-phosphate <=> 5-Phospho-alpha-D-ribose 1-diphosphate. ATP + D-Ribose 5-phosphate <=> AMP + 5-Phospho-alpha-D-ribose 1-diphosphate (R01049, EC 2.7.6.1). Catalysed by ribose-phosphate pyrophosphokinase: BCB69_02260.
- D-Ribose 5-phosphate + D-Glyceraldehyde 3-phosphate + L-Glutamine <=> Pyridoxal phosphate. D-Ribose 5-phosphate + D-Glyceraldehyde 3-phosphate + L-Glutamine <=> Pyridoxal phosphate + L-Glutamate + 3 H2O + Orthophosphate (R10089, EC 4.3.3.6). Catalysed by pyridoxal 5'-phosphate synthase pdxS subunit: BCB69_02795.
- Malonyl-[acyl-carrier protein] + Hexadecanoyl-[acp] <=> 3-Oxostearoyl-[acp]. Hexadecanoyl-[acp] + Malonyl-[acyl-carrier protein] <=> 3-Oxostearoyl-[acp] + Acyl-carrier protein + CO2 (R07762, EC 2.3.1.179). Catalysed by 3-oxoacyl-[acyl-carrier-protein] synthase II: BCB69_02115.
- 3-Oxostearoyl-[acp] <=> (3R)-3-Hydroxyoctadecanoyl-[acyl-carrier protein]. 3-Oxostearoyl-[acp] + NADPH + H+ <=> (3R)-3-Hydroxyoctadecanoyl-[acyl-carrier protein] + NADP+ (R07763, EC 1.1.1.100). Catalysed by 3-oxoacyl-[acyl-carrier protein] reductase: BCB69_02105.

Name of this pathway: Metabolic pathways - Dialister pneumosintes
KEGG pathway dpn01100
